Metabolic pathways - Serratia nevei (part 9 of 10)
KEGG pathway snev01100
Organism: Serratia nevei (Prokaryotes > Bacteria > Enterobacteria > Serratia)
Projected from a reference pathway through KEGG orthologs, so not all of it need apply to this organism.

## Further reactions
Allantoate <=> (S)-Ureidoglycine. Allantoate + H2O <=> (S)-Ureidoglycine + Ammonia + CO2 (R02423, EC 3.5.3.9). Catalysed by allantoate deiminase: allC (OI978_01090), hpxK (OI978_02265).
(S)-Ureidoglycine <=> (S)-Ureidoglycolate. (S)-Ureidoglycine + H2O <=> (S)-Ureidoglycolate + Ammonia (R05554, EC 3.5.3.26). Catalysed by (S)-ureidoglycine aminohydrolase: allE (OI978_01100).
(S)-Ureidoglycolate <=> Urea. (S)-Ureidoglycolate <=> Glyoxylate + Urea (R00776, EC 4.3.2.3). Catalysed by ureidoglycolate lyase: OI978_01135.
Urea <=> Urea-1-carboxylate. ATP + Urea + HCO3- <=> ADP + Orthophosphate + Urea-1-carboxylate (R00774, EC 6.3.4.6). Catalysed by urea/guanidine carboxylase: uca (OI978_26790).
Urea-1-carboxylate <=> CO2. Urea-1-carboxylate + H2O <=> 2 CO2 + 2 Ammonia (R00005, EC 3.5.1.54). Catalysed by allophanate hydrolase: atzF (OI978_26795).
HCO3- <=> CO2. HCO3- + H+ <=> CO2 + H2O (R10092, EC 4.2.1.1). Catalysed by carbonic anhydrase: can (OI978_10850), OI978_26145, OI978_26475.
(S)-Ureidoglycolate <=> Oxalureate. (S)-Ureidoglycolate + NAD+ <=> Oxalureate + NADH + H+ (R02935, EC 1.1.1.350). Catalysed by ureidoglycolate dehydrogenase (NAD+): allD (OI978_01085).
(S)-Ureidoglycolate <=> Oxalureate. (S)-Ureidoglycolate + NADP+ <=> Oxalureate + NADPH + H+ (R02936, EC 1.1.1.154). Catalysed by ureidoglycolate dehydrogenase (NAD+): allD.
(S)-Ureidoglycine <=> Glycine. (S)-Ureidoglycine + Glyoxylate <=> Glycine + Oxalureate (R10908, EC 2.6.1.112). Catalysed by (S)-ureidoglycine---glyoxylate transaminase: OI978_02270.
Starch <=> Dextrin. Starch <=> Dextrin + Maltose (R02112, EC 3.2.1.1). Catalysed by alpha-amylase: OI978_06345, amyA (OI978_26895).
Maltodextrin <=> Maltose. Maltodextrin + H2O <=> Maltose (R11262, EC 3.2.1.1). Catalysed by alpha-amylase: OI978_06345, amyA.
Maltose <=> D-Glucose. Maltose + H2O <=> 2 D-Glucose (R00028, EC 3.2.1.20). Catalysed by alpha-glucosidase: malZ, OI978_13890.
Maltose <=> D-Glucose. Amylose + n D-Glucose <=> n Maltose (R05196, EC 2.4.1.25). Catalysed by 4-alpha-glucanotransferase: malQ.
Tetrahydrobiopterin <=> 7,8-Dihydrobiopterin. Tetrahydrobiopterin + NADP+ <=> 7,8-Dihydrobiopterin + NADPH + H+ (R11765, EC 1.5.1.3). Catalysed by dihydrofolate reductase: folA.
O-Acetyl-L-serine <=> S-Sulfo-L-cysteine. O-Acetyl-L-serine + Thiosulfate <=> S-Sulfo-L-cysteine + Acetate (R03132, EC 2.5.1.144). Catalysed by S-sulfo-L-cysteine synthase (O-acetyl-L-serine-dependent): cysM (OI978_14555).
Naringenin <=> Naringenin 7-O-beta-D-glucoside. Naringenin 7-O-beta-D-glucoside + H2O <=> Naringenin + beta-D-Glucose (R13081, EC 3.2.1.21). Catalysed by beta-glucosidase: bglX.
L-2,4-Diaminobutanoate <=> 1,3-Diaminopropane. L-2,4-Diaminobutanoate <=> 1,3-Diaminopropane + CO2 (R07650, EC 4.1.1.86). Catalysed by L-2,4-diaminobutyrate decarboxylase: OI978_20130.
(S)-4-Hydroxymandelonitrile <=> Dhurrin. Dhurrin + H2O <=> (S)-4-Hydroxymandelonitrile + beta-D-Glucose (R10035, EC 3.2.1.21). Catalysed by beta-glucosidase: bglX.
Reduced FMN <=> FMN. Reduced FMN + NADP+ <=> FMN + NADPH + H+ (R05706, EC 1.5.1.38). Catalysed by FMN reductase: ssuE.
Reduced FMN <=> Prenylated FMNH2. Dimethylallyl phosphate + Reduced FMN <=> Prenylated FMNH2 + Orthophosphate (R11225, EC 2.5.1.129). Catalysed by flavin prenyltransferase: OI978_15235.
2-Hydroxyhepta-2,4-dienedioate <=> 2,4-Dihydroxyhept-2-enedioate. 2-Hydroxyhepta-2,4-dienedioate + H2O <=> 2,4-Dihydroxyhept-2-enedioate (R06897, EC 4.2.1.-). Catalysed by 2-oxo-hept-3-ene-1,7-dioate hydratase: hpaH (OI978_03630).
2-Oxohept-3-enedioate <=> 2,4-Dihydroxyhept-2-enedioate. 2-Oxohept-3-enedioate + H2O <=> 2,4-Dihydroxyhept-2-enedioate (R04132, EC 4.2.1.-). Catalysed by 2-oxo-hept-3-ene-1,7-dioate hydratase: hpaH.
S-(Hydroxymethyl)glutathione <=> S-Formylglutathione. S-(Hydroxymethyl)glutathione + NAD+ <=> S-Formylglutathione + NADH + H+ (R06983, EC 1.1.1.284). Catalysed by S-(hydroxymethyl)glutathione dehydrogenase / alcohol dehydrogenase: OI978_26050.
S-Formylglutathione <=> Formate. S-Formylglutathione + H2O <=> Formate + Glutathione (R00527, EC 3.1.2.12). Catalysed by S-formylglutathione hydrolase: fghA (OI978_26055).
Trimethylamine <=> Trimethylamine N-oxide. Trimethylamine + 2 Ferricytochrome c + H2O <=> Trimethylamine N-oxide + 2 Ferrocytochrome c + 2 H+ (R02560, EC 1.7.2.3). Catalysed by trimethylamine-N-oxide reductase (cytochrome c): torA (OI978_15885).
Molybdoenzyme molybdenum cofactor <=> Guanylyl molybdenum cofactor. Molybdoenzyme molybdenum cofactor + GTP <=> Guanylyl molybdenum cofactor + Diphosphate (R11581, EC 2.7.7.77). Catalysed by molybdenum cofactor guanylyltransferase: mobA (OI978_06690).
Molybdoenzyme molybdenum cofactor <=> Cytidylyl molybdenum cofactor. Molybdoenzyme molybdenum cofactor + CTP <=> Cytidylyl molybdenum cofactor + Diphosphate (R11582, EC 2.7.7.76). Catalysed by molybdenum cofactor cytidylyltransferase: OI978_10755.
5-Oxoproline <=> L-Glutamate. ATP + 5-Oxoproline + 2 H2O <=> ADP + Orthophosphate + L-Glutamate (R00251, EC 3.5.2.9). Catalysed by 5-oxoprolinase (ATP-hydrolysing) subunit A: pxpA (OI978_00380); 5-oxoprolinase (ATP-hydrolysing) subunit B: pxpB (OI978_00390); 5-oxoprolinase (ATP-hydrolysing) subunit C: OI978_00385.
Propanoate <=> Propanoyl-CoA. ATP + Propanoate + CoA <=> AMP + Diphosphate + Propanoyl-CoA (R00925, EC 6.2.1.1). Catalysed by acetyl-CoA synthetase: acs.
Propanoate <=> Propanoyl phosphate. ATP + Propanoate <=> ADP + Propanoyl phosphate (R01353, EC 2.7.2.1). Catalysed by acetate kinase: ackA.
D-Galactosamine 6-phosphate <=> D-Tagatose 6-phosphate. D-Galactosamine 6-phosphate + H2O <=> D-Tagatose 6-phosphate + Ammonia (R08365, EC 3.5.99.-). Catalysed by D-galactosamine 6-phosphate deaminase/isomerase: OI978_21200.
D-Tagatose 6-phosphate <=> D-Tagatose 1,6-bisphosphate. D-Tagatose 6-phosphate + ATP <=> D-Tagatose 1,6-bisphosphate + ADP (R03236, EC 2.7.1.11). Catalysed by 6-phosphofructokinase 1: pfkA.
D-Tagatose 1,6-bisphosphate <=> D-Glyceraldehyde 3-phosphate. D-Tagatose 1,6-bisphosphate <=> Glycerone phosphate + D-Glyceraldehyde 3-phosphate (R01069, EC 4.1.2.40). Catalysed by tagatose 1,6-diphosphate aldolase GatY/KbaY: OI978_21205; D-tagatose-1,6-bisphosphate aldolase subunit GatZ/KbaZ: OI978_12145.
D-Tagatose 6-phosphate <=> D-Tagatose 1,6-bisphosphate. CTP + D-Tagatose 6-phosphate <=> CDP + D-Tagatose 1,6-bisphosphate (R03237, EC 2.7.1.11). Catalysed by 6-phosphofructokinase 1: pfkA.
D-Tagatose 6-phosphate <=> D-Tagatose 1,6-bisphosphate. UTP + D-Tagatose 6-phosphate <=> UDP + D-Tagatose 1,6-bisphosphate (R03238, EC 2.7.1.11). Catalysed by 6-phosphofructokinase 1: pfkA.
D-Tagatose 6-phosphate <=> D-Tagatose 1,6-bisphosphate. ITP + D-Tagatose 6-phosphate <=> IDP + D-Tagatose 1,6-bisphosphate (R03239, EC 2.7.1.11). Catalysed by 6-phosphofructokinase 1: pfkA.
myo-Inositol 4-phosphate <=> myo-Inositol. myo-Inositol 4-phosphate + H2O <=> myo-Inositol + Orthophosphate (R01186, EC 3.1.3.25). Catalysed by myo-inositol-1(or 4)-monophosphatase: suhB, OI978_20565.
Glycerone <=> Glycerone phosphate. Phosphoenolpyruvate + Glycerone <=> Pyruvate + Glycerone phosphate (R01012, EC 2.7.1.121). Catalysed by phosphoenolpyruvate---glycerone phosphotransferase subunit DhaK: dhaK (OI978_09855); phosphoenolpyruvate---glycerone phosphotransferase subunit DhaL: dhaL (OI978_09860); phosphoenolpyruvate---glycerone phosphotransferase subunit DhaM: dhaM (OI978_09865).
Glycerone <=> Glycerol. Glycerol + NAD+ <=> Glycerone + NADH + H+ (R01034, EC 1.1.1.6). Catalysed by glycerol dehydrogenase: OI978_09850.
Agmatine <=> N-Carbamoylputrescine. Agmatine + H2O <=> N-Carbamoylputrescine + Ammonia (R01416, EC 3.5.3.12). Catalysed by agmatine deiminase: OI978_20415.
4-Aminobutyraldehyde <=> 4-Aminobutanoate. 4-Aminobutyraldehyde + NAD+ + H2O <=> 4-Aminobutanoate + NADH + H+ (R02549, EC 1.2.1.19). Catalysed by aminobutyraldehyde dehydrogenase: OI978_13430, patD.
Putrescine <=> N-Acetylputrescine. Acetyl-CoA + Putrescine <=> CoA + N-Acetylputrescine (R01154, EC 2.3.1.57). Catalysed by diamine N-acetyltransferase: speG (OI978_14190).
Spermidine <=> 1,3-Diaminopropane + 4-Aminobutyraldehyde. Spermidine + Oxygen + H2O <=> 1,3-Diaminopropane + 4-Aminobutyraldehyde + Hydrogen peroxide (R01914, EC 1.5.99.6). Catalysed by spermidine dehydrogenase: OI978_13460.
Spermidine <=> 1,3-Diaminopropane + 4-Aminobutyraldehyde. Spermidine + Acceptor + H2O <=> 1,3-Diaminopropane + 4-Aminobutyraldehyde + Reduced acceptor (R01915, EC 1.5.99.6). Catalysed by spermidine dehydrogenase: OI978_13460.
5-Hydroxy-N-formylkynurenine <=> 5-Hydroxykynurenine. 5-Hydroxy-N-formylkynurenine + H2O <=> 5-Hydroxykynurenine + Formate (R04911, EC 3.5.1.9). Catalysed by arylformamidase: OI978_19955.
3,4-Dihydroxymandelaldehyde <=> 3,4-Dihydroxyphenylethyleneglycol. 3,4-Dihydroxyphenylethyleneglycol + NAD+ <=> 3,4-Dihydroxymandelaldehyde + NADH + H+ (R04880, EC 1.1.1.1). Catalysed by S-(hydroxymethyl)glutathione dehydrogenase / alcohol dehydrogenase: OI978_26050; acetaldehyde dehydrogenase / alcohol dehydrogenase: adhE; alcohol dehydrogenase, propanol-preferring: adhP.
Creatinine <=> N-Methylhydantoin. Creatinine + H2O <=> N-Methylhydantoin + Ammonia (R02922, EC 3.5.4.21). Catalysed by cytosine/creatinine deaminase: OI978_08065.
L-Glutamate 5-semialdehyde <=> L-Glutamate. L-Glutamate 5-semialdehyde + NAD+ + H2O <=> L-Glutamate + NADH + H+ (R00245, EC 1.2.1.88). Catalysed by RHH-type transcriptional regulator, proline utilization regulon repressor / proline dehydrogenase / delta 1-pyrroline-5-carboxylate dehydrogenase: putA.
3'-Phosphoadenylyl sulfate <=> Adenylyl sulfate. 3'-Phosphoadenylyl sulfate + H2O <=> Adenylyl sulfate + Orthophosphate (R00508, EC 3.1.3.7). Catalysed by 3'(2'), 5'-bisphosphate nucleotidase: cysQ (OI978_04625).
UDP-L-arabinose <=> UDP-L-arabinofuranose (R09009, EC 5.4.99.9). Catalysed by UDP-galactopyranose mutase: glf.
Lactose <=> alpha-D-Glucose + D-Galactose. Lactose + H2O <=> alpha-D-Glucose + D-Galactose (R01678, EC 3.2.1.23). Catalysed by beta-galactosidase: OI978_16390; evolved beta-galactosidase subunit alpha: ebgA (OI978_23330); evolved beta-galactosidase subunit beta: OI978_23325.
Raffinose <=> Melibiose. Raffinose + H2O <=> Melibiose + D-Fructose (R02410, EC 3.2.1.26). Catalysed by beta-fructofuranosidase: OI978_10025, OI978_22750.
Stachyose <=> D-Gal alpha 1->6D-Gal alpha 1->6D-Glucose. Stachyose + H2O <=> D-Gal alpha 1->6D-Gal alpha 1->6D-Glucose + D-Fructose (R03635, EC 3.2.1.26). Catalysed by beta-fructofuranosidase: OI978_10025, OI978_22750.
sn-Glycerol 3-phosphate <=> Glycerone phosphate. sn-Glycerol 3-phosphate + NAD+ <=> Glycerone phosphate + NADH + H+ (R00842, EC 1.1.1.94). Catalysed by glycerol-3-phosphate dehydrogenase (NAD(P)+): gpsA (OI978_07005).
sn-Glycerol 3-phosphate <=> Glycerone phosphate. sn-Glycerol 3-phosphate + NADP+ <=> Glycerone phosphate + NADPH + H+ (R00844, EC 1.1.1.94). Catalysed by glycerol-3-phosphate dehydrogenase (NAD(P)+): gpsA.
sn-Glycerol 3-phosphate <=> Glycerol. ATP + Glycerol <=> ADP + sn-Glycerol 3-phosphate (R00847, EC 2.7.1.30). Catalysed by glycerol kinase: glpK (OI978_07100).
sn-Glycerol 3-phosphate <=> Glycerone phosphate. sn-Glycerol 3-phosphate + FAD <=> Glycerone phosphate + FADH2 (R00848, EC 1.1.5.3). Catalysed by glycerol-3-phosphate dehydrogenase: glpA (OI978_05580), glpD (OI978_07845); glycerol-3-phosphate dehydrogenase subunit B: glpB (OI978_05575); glycerol-3-phosphate dehydrogenase subunit C: glpC (OI978_05570).
sn-Glycerol 3-phosphate <=> 1-Acyl-sn-glycerol 3-phosphate. Acyl phosphate + sn-Glycerol 3-phosphate <=> 1-Acyl-sn-glycerol 3-phosphate + Orthophosphate (R12241, EC 2.3.1.275). Catalysed by acyl phosphate:glycerol-3-phosphate acyltransferase: plsY (OI978_09780).
1-Organyl-2-lyso-sn-glycero-3-phosphocholine <=> 1-Radyl-2-acyl-sn-glycero-3-phosphocholine. 1-Radyl-2-acyl-sn-glycero-3-phosphocholine + H2O <=> 1-Organyl-2-lyso-sn-glycero-3-phosphocholine + Carboxylate (R07387, EC 3.1.1.4). Catalysed by phospholipase A1/A2: pldA.
1,2-Diacyl-sn-glycerol <=> Phosphatidate. ATP + 1,2-Diacyl-sn-glycerol <=> ADP + Phosphatidate (R02240, EC 2.7.1.107). Catalysed by diacylglycerol kinase (ATP): OI978_08735, OI978_16160.
N-Acetyl-D-glucosamine 6-phosphate <=> D-Glucosamine 6-phosphate. N-Acetyl-D-glucosamine 6-phosphate + H2O <=> D-Glucosamine 6-phosphate + Acetate (R02059, EC 3.5.1.25). Catalysed by N-acetylglucosamine-6-phosphate deacetylase: nagA (OI978_00520).
N-Acetyl-D-glucosamine 6-phosphate <=> N-Acetyl-D-mannosamine 6-phosphate (R02087, EC 5.1.3.9). Catalysed by N-acylglucosamine-6-phosphate 2-epimerase: OI978_25335.
N-Acetyl-D-glucosamine 6-phosphate <=> N-Acetylmuramic acid 6-phosphate. (R)-Lactate + N-Acetyl-D-glucosamine 6-phosphate <=> N-Acetylmuramic acid 6-phosphate + H2O (R08555, EC 4.2.1.126). Catalysed by N-acetylmuramic acid 6-phosphate etherase: murQ (OI978_13365).
3-(Methylthio)propanoate <=> 1,2-Dihydroxy-5-(methylthio)pent-1-en-3-one. 1,2-Dihydroxy-5-(methylthio)pent-1-en-3-one + Oxygen <=> 3-(Methylthio)propanoate + Formate + CO (R07363, EC 1.13.11.53). Catalysed by 1,2-dihydroxy-3-keto-5-methylthiopentene dioxygenase: OI978_02240.
Globotriaosylceramide <=> Globoside. H2O + Globoside <=> N-Acetyl-D-galactosamine + Globotriaosylceramide (R05963, EC 3.2.1.52). Catalysed by hexosaminidase: OI978_00490, OI978_04200.
GM3 <=> GM2. GM2 + H2O <=> GM3 + N-Acetyl-D-galactosamine (R06004, EC 3.2.1.52). Catalysed by hexosaminidase: OI978_00490, OI978_04200.
Ethanolamine <=> Acetaldehyde. Ethanolamine <=> Acetaldehyde + Ammonia (R00749, EC 4.3.1.7). Catalysed by ethanolamine ammonia-lyase large subunit: OI978_14630; ethanolamine ammonia-lyase small subunit: eutC (OI978_14635).
CDP-diacylglycerol <=> Phosphatidylglycerophosphate. CDP-diacylglycerol + sn-Glycerol 3-phosphate <=> CMP + Phosphatidylglycerophosphate (R01801, EC 2.7.8.5). Catalysed by CDP-diacylglycerol---glycerol-3-phosphate 3-phosphatidyltransferase: pgsA (OI978_24390).
Phosphatidylglycerophosphate <=> Phosphatidylglycerol. Phosphatidylglycerophosphate + H2O <=> Phosphatidylglycerol + Orthophosphate (R02029, EC 3.1.3.27). Catalysed by phosphatidylglycerophosphatase A: pgpA (OI978_01625); phosphatidylglycerophosphatase B: pgpB (OI978_21995).
Cardiolipin <=> Phosphatidylglycerol. 2 Phosphatidylglycerol <=> Cardiolipin + Glycerol (R07390, EC 2.7.8.-). Catalysed by cardiolipin synthase A/B: cls (OI978_11880), cls (OI978_19025).
Cardiolipin <=> Phosphatidylglycerol. Phosphatidylglycerol + Phosphatidylethanolamine <=> Cardiolipin + Ethanolamine (R11062, EC 2.7.8.-). Catalysed by cardiolipin synthase C: OI978_20265.
D-Glucose 6-phosphate <=> D-Glucose. ATP + D-Glucose <=> ADP + D-Glucose 6-phosphate (R00299, EC 2.7.1.2). Catalysed by glucokinase: glk.
D-Glucose 6-phosphate <=> D-Fructose 6-phosphate (R00771, EC 5.3.1.9). Catalysed by glucose-6-phosphate isomerase: pgi.
Lactosylceramide <=> Glucosylceramide. Lactosylceramide + H2O <=> Glucosylceramide + D-Galactose (R03355, EC 3.2.1.23). Catalysed by beta-galactosidase: OI978_16390.
Lactosylceramide sulfate <=> Gangliotriaosylceramide-II3 sulfate. Gangliotriaosylceramide-II3 sulfate + H2O <=> Lactosylceramide sulfate + N-Acetyl-D-galactosamine (R12963, EC 3.2.1.52). Catalysed by hexosaminidase: OI978_00490, OI978_04200.
Glutathione <=> Cys-Gly. Glutathione + H2O <=> Cys-Gly + L-Glutamate (R00494, EC 3.4.19.13). Catalysed by gamma-glutamyltranspeptidase / glutathione hydrolase: ggt (OI978_01695).
Cys-Gly <=> Glycine + L-Cysteine. Cys-Gly + H2O <=> L-Cysteine + Glycine (R00899, EC 3.4.11.1, 3.4.11.2, 3.4.11.23, 3.4.13.-). Catalysed by leucyl aminopeptidase: pepA (OI978_04135); aminopeptidase N: pepN (OI978_24805); dipeptidase D: pepD (OI978_02145); PepB aminopeptidase: pepB (OI978_13555).
Glutathione <=> (5-L-Glutamyl)-L-amino acid. Glutathione + L-Amino acid <=> Cys-Gly + (5-L-Glutamyl)-L-amino acid (R01262, EC 2.3.2.2). Catalysed by gamma-glutamyltranspeptidase / glutathione hydrolase: ggt.
Glutathione <=> R-S-Glutathione. RX + Glutathione <=> Halide + R-S-Glutathione (R03522, EC 2.5.1.18). Catalysed by glutathione S-transferase: OI978_08850, yfcF (OI978_09515), OI978_16895, gstA (OI978_19240), gstA (OI978_25250), OI978_25650, OI978_26710.
R-S-Glutathione <=> R-S-Cysteinylglycine. R-S-Glutathione + H2O <=> R-S-Cysteinylglycine + L-Glutamate (R03916, EC 2.3.2.2). Catalysed by gamma-glutamyltranspeptidase / glutathione hydrolase: ggt.
R-S-Cysteinylglycine <=> S-Substituted L-cysteine. R-S-Cysteinylglycine + H2O <=> S-Substituted L-cysteine + Glycine (R04951, EC 3.4.11.1, 3.4.11.2, 3.4.11.23, 3.4.13.-). Catalysed by leucyl aminopeptidase: pepA; aminopeptidase N: pepN; dipeptidase D: pepD; PepB aminopeptidase: pepB.
Glutathione disulfide <=> Glutathione. 2 Glutathione + NADP+ <=> Glutathione disulfide + NADPH + H+ (R00115, EC 1.8.1.7). Catalysed by glutathione reductase (NADPH): gorA (OI978_07460).
Glutathione <=> 5-Oxoproline + Cys-Gly. Glutathione <=> Cys-Gly + 5-Oxoproline (R11861, EC 4.3.2.7). Catalysed by glutathione-specific gamma-glutamylcyclotransferase: OI978_17925.
Glutathione disulfide <=> Glutathione. Hydrogen peroxide + 2 Glutathione <=> Glutathione disulfide + 2 H2O (R00274, EC 1.11.1.9). Catalysed by glutathione peroxidase: OI978_22250, OI978_22345.
Glutathione disulfide <=> Glutathione. 2 Glutathione + ROOH <=> Glutathione disulfide + H2O + ROH (R12578, EC 1.11.1.27). Catalysed by glutathione-dependent peroxiredoxin: OI978_07225.
Tetrathionate <=> Thiosulfate. Tetrathionate + 2 e- <=> 2 Thiosulfate (R10150). Catalysed by tetrathionate reductase subunit A: ttrA (OI978_15750); tetrathionate reductase subunit B: ttrB (OI978_15740); tetrathionate reductase subunit C: ttrC (OI978_15745).
L-Fucono-1,5-lactone <=> L-Fuconate. L-Fucono-1,5-lactone + H2O <=> L-Fuconate (R10689, EC 3.1.1.120). Catalysed by L-fucono-1,5-lactonase: OI978_03575.
Nitroalkane <=> Nitrite. Ethylnitronate + Oxygen + Reduced FMN <=> Acetaldehyde + Nitrite + FMN + H2O (R00025, EC 1.13.12.16). Catalysed by nitronate monooxygenase: OI978_16270.
Peptide <=> L-Proline. Peptide + H2O <=> L-Proline + Peptide (R00135, EC 3.4.11.5). Catalysed by proline iminopeptidase: pip (OI978_23485).
(R)-Malate <=> Pyruvate. (R)-Malate + NAD+ <=> Pyruvate + CO2 + NADH + H+ (R00215, EC 1.1.1.83). Catalysed by tartrate dehydrogenase/decarboxylase / D-malate dehydrogenase: OI978_11120.
4-Hydroxy-2-oxoglutarate <=> Glyoxylate. 4-Hydroxy-2-oxoglutarate <=> Pyruvate + Glyoxylate (R00470, EC 4.1.3.42). Catalysed by 2-dehydro-3-deoxyphosphogluconate aldolase / (4S)-4-hydroxy-2-oxoglutarate aldolase: OI978_08560, OI978_18635.
L-Asparagine <=> L-Aspartate. ATP + L-Aspartate + Ammonia <=> AMP + Diphosphate + L-Asparagine (R00483, EC 6.3.1.1). Catalysed by aspartate--ammonia ligase: asnA (OI978_06605).
L-Asparagine <=> L-Aspartate. L-Asparagine + H2O <=> L-Aspartate + Ammonia (R00485, EC 3.5.1.1). Catalysed by L-asparaginase: ansA (OI978_18860), ansB (OI978_24970); L-asparaginase / beta-aspartyl-peptidase: OI978_26080.
L-Asparagine <=> L-Aspartate. ATP + L-Aspartate + L-Glutamine + H2O <=> AMP + Diphosphate + L-Asparagine + L-Glutamate (R00578, EC 6.3.5.4). Catalysed by asparagine synthase (glutamine-hydrolysing): asnB (OI978_00540).
ITP <=> IDP. ITP + H2O <=> IDP + Orthophosphate (R00719, EC 3.6.1.73). Catalysed by inosine/xanthosine triphosphatase: yjjX (OI978_03355).
ITP <=> IMP. ITP + H2O <=> IMP + Diphosphate (R00720, EC 3.6.1.66). Catalysed by XTP/dITP diphosphohydrolase: OI978_10680; nucleoside triphosphate diphosphatase: mazG.
ITP <=> IDP. ATP + IDP <=> ADP + ITP (R00722, EC 2.7.4.6). Catalysed by nucleoside-diphosphate kinase: ndk.
Ethanol <=> Acetaldehyde. Ethanol + NADP+ <=> Acetaldehyde + NADPH + H+ (R00746, EC 1.1.1.2). Catalysed by alcohol dehydrogenase (NADP+): OI978_08820.
Ethanol <=> Acetaldehyde. Ethanol + NAD+ <=> Acetaldehyde + NADH + H+ (R00754, EC 1.1.1.1). Catalysed by S-(hydroxymethyl)glutathione dehydrogenase / alcohol dehydrogenase: OI978_26050; acetaldehyde dehydrogenase / alcohol dehydrogenase: adhE; alcohol dehydrogenase, propanol-preferring: adhP.
D-Ribose <=> D-Ribose 5-phosphate. ATP + D-Ribose <=> ADP + D-Ribose 5-phosphate (R01051, EC 2.7.1.15). Catalysed by ribokinase: rbsK (OI978_06645).
ADP-ribose <=> D-Ribose 5-phosphate. ADP-ribose + H2O <=> AMP + D-Ribose 5-phosphate (R01054, EC 3.6.1.13, 3.6.1.-). Catalysed by ADP-ribose diphosphatase: nudF (OI978_09880); ADP compounds hydrolase: nudE (OI978_07980).
Butanal <=> Butanoyl-CoA. Butanal + CoA + NAD+ <=> Butanoyl-CoA + NADH + H+ (R01172, EC 1.2.1.10). Catalysed by acetaldehyde dehydrogenase / alcohol dehydrogenase: adhE.
2-Oxosuccinamate <=> Oxaloacetate. 2-Oxosuccinamate + H2O <=> Oxaloacetate + Ammonia (R00348, EC 3.5.1.3). Catalysed by omega-amidase: OI978_02260.
5-Methylcytosine <=> Thymine. 5-Methylcytosine + H2O <=> Thymine + Ammonia (R01411, EC 3.5.4.1). Catalysed by cytosine/creatinine deaminase: OI978_08065.
Cob(I)alamin <=> Cobamide coenzyme. ATP + Cob(I)alamin <=> Triphosphate + Cobamide coenzyme (R01492, EC 2.5.1.17). Catalysed by cob(I)alamin adenosyltransferase: cobO.
Deoxycytidine <=> dCMP. dCMP + H2O <=> Deoxycytidine + Orthophosphate (R01664, EC 3.1.3.5, 3.1.3.89). Catalysed by 5'-nucleotidase: OI978_00530; 5'/3'-nucleotidase: surE; 5'-deoxynucleotidase: yfbR; 5'-nucleotidase / UDP-sugar diphosphatase: ushA.
Pyridoxal <=> Pyridoxamine. Pyridoxamine + H2O + Oxygen <=> Pyridoxal + Ammonia + Hydrogen peroxide (R01710, EC 1.4.3.5). Catalysed by pyridoxamine 5'-phosphate oxidase: pdxH.
Pyridoxal <=> Pyridoxine. Pyridoxine + Oxygen <=> Pyridoxal + Hydrogen peroxide (R01711, EC 1.4.3.5). Catalysed by pyridoxamine 5'-phosphate oxidase: pdxH.
(R)-S-Lactoylglutathione <=> (R)-Lactate. (R)-S-Lactoylglutathione + H2O <=> Glutathione + (R)-Lactate (R01736, EC 3.1.2.6). Catalysed by hydroxyacylglutathione hydrolase: gloB (OI978_02310), OI978_24855.
2-Keto-D-gluconic acid <=> D-Gluconic acid. D-Gluconic acid + NADP+ <=> 2-Keto-D-gluconic acid + NADPH + H+ (R01739, EC 1.1.1.215). Catalysed by glyoxylate/hydroxypyruvate/2-ketogluconate reductase: ghrB.
2-Keto-D-gluconic acid <=> D-Gluconic acid. D-Gluconic acid + FAD <=> 2-Keto-D-gluconic acid + FADH2 (R01741, EC 1.1.99.3). Catalysed by gluconate 2-dehydrogenase alpha chain: OI978_22460; gluconate 2-dehydrogenase gamma chain: OI978_22465.
O-Acetyl-L-homoserine <=> L-Homoserine. Acetyl-CoA + L-Homoserine <=> CoA + O-Acetyl-L-homoserine (R01776, EC 2.3.1.31). Catalysed by homoserine O-succinyltransferase/O-acetyltransferase: metA.
O-Acetyl-L-homoserine <=> L-Homocysteine. O-Acetyl-L-homoserine + Thiosulfate + Thioredoxin + H+ <=> L-Homocysteine + Sulfite + Thioredoxin disulfide + Acetate (R02026). Catalysed by cystathionine gamma-synthase: metB.
Mannitol <=> D-Mannitol 1-phosphate. D-Mannitol 1-phosphate + H2O <=> Mannitol + Orthophosphate (R02167, EC 3.1.3.22). Catalysed by mannitol-1-/sugar-/sorbitol-6-phosphatase: OI978_15345; mannitol-1-/sugar-/sorbitol-6-/2-deoxyglucose-6-phosphatase: hxpB (OI978_22515).
D-Mannitol 1-phosphate <=> D-Fructose 6-phosphate. D-Mannitol 1-phosphate + NAD+ <=> D-Fructose 6-phosphate + NADH + H+ (R00758, EC 1.1.1.17). Catalysed by mannitol-1-phosphate 5-dehydrogenase: OI978_06270.
(S)-Lactaldehyde <=> Methylglyoxal. (S)-Lactaldehyde + NAD+ <=> Methylglyoxal + NADH + H+ (R10715, EC 1.1.1.6). Catalysed by glycerol dehydrogenase: OI978_09850.
Arachidonate <=> Phosphatidylcholine. Phosphatidylcholine + H2O <=> 1-Acyl-sn-glycero-3-phosphocholine + Arachidonate (R01317, EC 3.1.1.4). Catalysed by phospholipase A1/A2: pldA.
Nicotinamide-beta-riboside <=> Nicotinamide. Nicotinamide-beta-riboside + Orthophosphate <=> Nicotinamide + alpha-D-Ribose 1-phosphate (R02294, EC 2.4.2.1). Catalysed by purine-nucleoside phosphorylase: xapA; purine-nucleoside phosphorylase: deoD.
Nicotinamide-beta-riboside <=> Nicotinamide D-ribonucleotide. Nicotinamide D-ribonucleotide + H2O <=> Nicotinamide-beta-riboside + Orthophosphate (R02323, EC 3.1.3.5). Catalysed by 5'-nucleotidase: OI978_00530; 5'/3'-nucleotidase: surE; 5'-nucleotidase / UDP-sugar diphosphatase: ushA.
Nicotinamide D-ribonucleotide <=> NAD+. NAD+ + H2O <=> AMP + Nicotinamide D-ribonucleotide (R00103, EC 3.6.1.22, 3.6.1.9). Catalysed by NAD+ diphosphatase: nudC; nucleoside triphosphate diphosphatase: mazG.
Nicotinamide D-ribonucleotide <=> NAD+. ATP + Nicotinamide D-ribonucleotide <=> Diphosphate + NAD+ (R00137, EC 2.7.7.1, 2.7.7.18). Catalysed by nicotinate-nucleotide adenylyltransferase: nadD; HTH-type transcriptional regulator, transcriptional repressor of NAD biosynthesis genes: nadR.
Nicotinamide D-ribonucleotide <=> Nicotinate D-ribonucleotide. Nicotinamide D-ribonucleotide + H2O <=> Nicotinate D-ribonucleotide + Ammonia (R02322, EC 3.5.1.42). Catalysed by nicotinamide-nucleotide amidase: pncC (OI978_02535).
Nicotinamide-beta-riboside <=> Nicotinamide D-ribonucleotide. ATP + Nicotinamide-beta-riboside <=> ADP + Nicotinamide D-ribonucleotide (R02324, EC 2.7.1.22). Catalysed by HTH-type transcriptional regulator, transcriptional repressor of NAD biosynthesis genes: nadR.
Deoxycytidine <=> Deoxyuridine. Deoxycytidine + H2O <=> Deoxyuridine + Ammonia (R02485, EC 3.5.4.5). Catalysed by cytidine deaminase: cdd.
Deoxyuridine <=> dUMP. ATP + Deoxyuridine <=> ADP + dUMP (R02099, EC 2.7.1.21). Catalysed by thymidine kinase: OI978_18975.
Deoxyuridine <=> dUMP. dUMP + H2O <=> Deoxyuridine + Orthophosphate (R02102, EC 3.1.3.5, 3.1.3.89). Catalysed by 5'-nucleotidase: OI978_00530; 5'/3'-nucleotidase: surE; 5'-deoxynucleotidase: yfbR; 5'-nucleotidase / UDP-sugar diphosphatase: ushA.
Deoxyuridine <=> Uracil. Deoxyuridine + Orthophosphate <=> Uracil + 2-Deoxy-D-ribose 1-phosphate (R02484, EC 2.4.2.3, 2.4.2.4, 2.4.2.1). Catalysed by uridine phosphorylase: udp; thymidine phosphorylase: deoA; purine-nucleoside phosphorylase: xapA; purine-nucleoside phosphorylase: deoD.
(R)-Lactaldehyde <=> Methylglyoxal. (R)-Lactaldehyde + NAD+ <=> Methylglyoxal + NADH + H+ (R02527, EC 1.1.1.79). Catalysed by glyoxylate/hydroxypyruvate reductase: ghrA.
(R)-S-Lactoylglutathione <=> Methylglyoxal. (R)-S-Lactoylglutathione <=> Glutathione + Methylglyoxal (R02530, EC 4.4.1.5). Catalysed by lactoylglutathione lyase: OI978_01895, gloA (OI978_19135), gloA (OI978_21795).
Mannitol <=> D-Mannitol 1-phosphate. Protein N(pi)-phospho-L-histidine + Mannitol <=> Protein histidine + D-Mannitol 1-phosphate (R02704, EC 2.7.1.197). Catalysed by mannitol PTS system EIICBA or EIICB component: OI978_06275.
beta-D-Fructose 6-phosphate <=> alpha-D-Glucose 6-phosphate. alpha-D-Glucose 6-phosphate <=> beta-D-Fructose 6-phosphate (R02740, EC 5.3.1.9). Catalysed by glucose-6-phosphate isomerase: pgi.
2-Deoxy-D-ribose 1-phosphate <=> 2-Deoxy-D-ribose 5-phosphate (R02749, EC 5.4.2.7). Catalysed by phosphopentomutase: deoB, OI978_07765.
2-Deoxy-D-ribose 5-phosphate <=> D-Glyceraldehyde 3-phosphate. 2-Deoxy-D-ribose 5-phosphate <=> D-Glyceraldehyde 3-phosphate + Acetaldehyde (R01066, EC 4.1.2.4). Catalysed by deoxyribose-phosphate aldolase: deoC (OI978_03445), deoC (OI978_04095), deoC (OI978_25535).
